beta-Lactam resistance - Bifidobacterium adolescentis JCM 19861
KEGG pathway bfj01501
Organism: Bifidobacterium adolescentis JCM 19861 (Prokaryotes > Bacteria > Actinomycetota > Bifidobacterium)
The steps and any description are KEGG's general ones. This genome's genes are matched to them by orthology.
Class: Human Diseases > Drug resistance: antimicrobial

[Interactions and regulation (reference wiring, genes placed by orthology)]
Key: -> activation, -| inhibition, => induced expression, =| repressed expression, --- binding, -+- dissociation, ..> indirect effect, -/- lost interaction, ... state change.
beta-Lactam antibiotics -| B19861_13890 [ftsI]
beta-Lactam antibiotics -> B19861_12830 [oppA] group (B19861_12830 [oppA], B19861_14790 [oppA], B19861_12820 [oppB], B19861_12810 [oppC], B19861_12800 [oppF]) (indirect effect)
B19861_12830 [oppA] group -> B19861_06460 [nagZ] (indirect effect)

[Genes]
B19861_06460: glycoside hydrolase family 3 N-terminal domain-containing protein [K01207; EC 3.2.1.52]
B19861_12830: ABC transporter substrate-binding protein [K15580]
B19861_14790: ABC transporter substrate-binding protein [K15580]
B19861_12820: ABC transporter permease [K15581]
B19861_12810: ABC transporter permease [K15582]
B19861_12800: ABC transporter ATP-binding protein [K10823, K15583]
B19861_13890: penicillin-binding protein 2 [K03587; EC 3.4.16.4]
